One subsystem of AGORA2 Streptococcus pneumoniae 2081685, a genome-scale metabolic model of Streptococcus pneumoniae 2081685, version 2.01: 18 reactions and 2 genes.

reaction | equation | compartment | EC | gene rule | PMID
Hydrolysis of L-alanyl-L-aspartate | L-alanyl-L-aspartate + Water <=> L-alanine + L-aspartate | cytosol | 3.4.11.23 | AMCSP10_RS07355 or AMCSP10_RS03435 | -
Hydrolysis of L-alanyl-L-glutamine | L-alanyl-L-glutamine + Water <=> L-alanine + L-glutamine | cytosol | 3.4.11.23 | AMCSP10_RS07355 or AMCSP10_RS03435 | -
Hydrolysis of L-alanyl-L-glutamate | L-alanyl-L-glutamate + Water <=> L-alanine + L-glutamate | cytosol | 3.4.11.23 | AMCSP10_RS07355 or AMCSP10_RS03435 | -
Hydrolysis of L-alanylglycine | L-alanylglycine + Water <=> L-alanine + Glycine | cytosol | 3.4.11.23 | AMCSP10_RS07355 or AMCSP10_RS03435 | -
Hydrolysis of L-alanyl-L-histidine | L-alanyl-L-histidine + Water <=> L-alanine + L-histidine | cytosol | 3.4.11.23 | AMCSP10_RS07355 or AMCSP10_RS03435 | -
Hydrolysis of L-alanyl-L-leucine | L-alanyl-L-leucine + Water <=> L-alanine + L-leucine | cytosol | 3.4.11.23 | AMCSP10_RS07355 or AMCSP10_RS03435 | -
Hydrolysis of L-alanyl-L-threonine | L-alanyl-L-threonine + Water <=> L-alanine + L-threonine | cytosol | 3.4.11.23 | AMCSP10_RS07355 or AMCSP10_RS03435 | -
Hydrolysis of L-methionyl-L-alanine | Water + L-methionyl-L-alanine <=> L-alanine + L-methionine | cytosol | 3.4.11.23 | AMCSP10_RS07355 or AMCSP10_RS03435 | -
Hydrolysis of Glycyl-L-methionine | Glycyl-L-methionine + Water <=> Glycine + L-methionine | cytosol | 3.4.11.23 | AMCSP10_RS07355 or AMCSP10_RS03435 | -
Hydrolysis of Glycyl-L-asparagine | Glycyl-L-asparagine + Water <=> L-asparagine + Glycine | cytosol | 3.4.11.23 | AMCSP10_RS07355 or AMCSP10_RS03435 | -
Hydrolysis of Glycyl-L-aspartate | Glycyl-L-aspartate + Water <=> L-aspartate + Glycine | cytosol | 3.4.11.23 | AMCSP10_RS07355 or AMCSP10_RS03435 | -
Hydrolysis of Glycyl-L-glutamine | Glycyl-L-glutamine + Water <=> L-glutamine + Glycine | cytosol | 3.4.11.23 | AMCSP10_RS07355 or AMCSP10_RS03435 | -
Hydrolysis of Glycyl-L-glutamate | Glycyl-L-glutamate + Water <=> L-glutamate + Glycine | cytosol | 3.4.11.23 | AMCSP10_RS07355 or AMCSP10_RS03435 | -
Hydrolysis of Glycylleucine | Glycylleucine + Water <=> Glycine + L-leucine | cytosol | 3.4.11.2 | AMCSP10_RS07355 or AMCSP10_RS03435 | -
Hydrolysis of Glycylphenylalanine | Glycylphenylalanine + Water <=> Glycine + L-phenylalanine | cytosol | 3.4.11.2 | AMCSP10_RS07355 or AMCSP10_RS03435 | -
Hydrolysis of Prolylglycine | Glycylproline + Water <=> Glycine + L-proline | cytosol | 3.4.13.18 | AMCSP10_RS07355 or AMCSP10_RS03435 | -
Hydrolysis of Glycyl-L-tyrosine | Glycyl-L-tyrosine + Water <=> Glycine + L-tyrosine | cytosol | 3.4.11.23 | AMCSP10_RS07355 or AMCSP10_RS03435 | -
Gly-Cys aminopeptidase | Gly-Cys + Water => L-cysteine + Glycine | cytosol | - | AMCSP10_RS07355 or AMCSP10_RS03435 | -

Subsystem: Peptide metabolism